Murein Recycling in an organism or community that the file does not name
Subsystem of PS (uditakankananonononono/mega27-02-virtual-cell), a genome-scale metabolic model of an organism or community that the file does not name. It holds 32 reactions and 30 genes.
The model file names no subsystems; reactions are grouped by the subsystem or pathway that their identifiers have in BiGG, VMH, KEGG or MetaCyc, so a group may be only a fragment of its pathway.

reaction | equation | compartment | EC | gene rule | PMID
LALGP: L-alanyl-gamma-L-glutamate peptidase | L-alanine-L-glutamate + H2O → L-Alanine + L-Glutamate | cytosol | 3.4.13.18 | Dsui_2287 | -
MDDEP2pp: Murein D,D-endopeptidase (murein3px4p) (periplasm) | H2O + Two disacharide linked murein units, tripeptide crosslinked tetrapeptide (A2pm->D-ala) (middle of chain) → Two linked disacharide tetrapeptide and tripeptide murein units (uncrosslinked, middle of chain) | periplasm | - | Dsui_0128 or Dsui_0294 or Dsui_1335 or Dsui_2927 | -
MLTGY2pp: Murein lytic transglycosylase (murein4p3p) (periplasm) | Two linked disacharide tetrapeptide and tripeptide murein units (uncrosslinked, middle of chain) → N-Acetyl-D-glucosamine(anhydrous)N-Acetylmuramyl-tripeptide + N-Acetyl-D-glucosamine(anhydrous)N-Acetylmuramyl-tetrapeptide | periplasm | - | Dsui_0683 or Dsui_0996 or Dsui_1061 or Dsui_1323 or Dsui_1697 or Dsui_1972 or Dsui_2656 or Dsui_2797 | -
AGM3PApp: N-Acetyl-D-glucosamine(anhydrous)N-Acetylmuramyl-tripeptide amidase (periplasm) | N-Acetyl-D-glucosamine(anhydrous)N-Acetylmuramyl-tripeptide + H2O → L-alanine-D-glutamate-meso-2,6-diaminoheptanedioate + N-Acetyl-D-glucosamine(anhydrous)N-Acetylmuramic acid | periplasm | - | Dsui_0793 or Dsui_3500 | -
3PEPTabcpp: Tripeptide (LalaDgluMdap) transport via ABC system (periplasm) | L-alanine-D-glutamate-meso-2,6-diaminoheptanedioate [periplasm] + ATP [cytosol] + H2O [cytosol] → L-alanine-D-glutamate-meso-2,6-diaminoheptanedioate [cytosol] + ADP [cytosol] + H+ [cytosol] + Phosphate [cytosol] | several | - | Dsui_2799 or (Dsui_0414 and Dsui_0415) or (Dsui_0415 and Dsui_2800) | -
UM3PL: UDP-N-acetylmuramate:L-alanyl-gamma-D-glutamyl-meso-diaminopimelate ligase | L-alanine-D-glutamate-meso-2,6-diaminoheptanedioate + ATP + UDP-N-acetylmuramate → ADP + H+ + Phosphate + UDP-N-acetylmuramoyl-L-alanyl-D-gamma-glutamyl-meso-2,6-diaminopimelate | cytosol | - | Dsui_0384 | -
AGMt2pp: GlcNAc-anhMurNAc transport in via proton symport (periplasm) | N-Acetyl-D-glucosamine(anhydrous)N-Acetylmuramic acid [periplasm] + H+ [periplasm] → N-Acetyl-D-glucosamine(anhydrous)N-Acetylmuramic acid [cytosol] + H+ [cytosol] | several | - | Dsui_0739 | -
AGMH: N-Acetyl-D-glucosamine(anhydrous)N-Acetylmuramyl beta -1,4-N-acetylglucosaminidase | N-Acetyl-D-glucosamine(anhydrous)N-Acetylmuramic acid + H2O → N-Acetyl-D-glucosamine + 1,6-anhydrous-N-Acetylmuramate | cytosol | - | Dsui_2465 | -
ACGAMK: N-acetylglucosamine kinase | N-Acetyl-D-glucosamine + ATP → N-Acetyl-D-glucosamine 6-phosphate + ADP + H+ | cytosol | 2.7.1.59 | - | -
ANHMK: 1,6-anhydrous-N-Acetylmuramate kinase | 1,6-anhydrous-N-Acetylmuramate + ATP + H2O → N-acetylmuramate 6-phosphate + ADP + H+ | cytosol | - | - | -
AGM3Pt2pp: GlcNAc-anhMurNAc tripeptide transport in via proton symport (periplasm) | N-Acetyl-D-glucosamine(anhydrous)N-Acetylmuramyl-tripeptide [periplasm] + H+ [periplasm] → N-Acetyl-D-glucosamine(anhydrous)N-Acetylmuramyl-tripeptide [cytosol] + H+ [cytosol] | several | - | Dsui_0739 | -
AGM3PA: N-Acetyl-D-glucosamine(anhydrous)N-Acetylmuramyl-tripeptide amidase | N-Acetyl-D-glucosamine(anhydrous)N-Acetylmuramyl-tripeptide + H2O → L-alanine-D-glutamate-meso-2,6-diaminoheptanedioate + N-Acetyl-D-glucosamine(anhydrous)N-Acetylmuramic acid | cytosol | - | Dsui_0134 | -
AGM3PH: N-Acetyl-D-glucosamine(anhydrous)N-Acetylmuramyl-tripeptide beta -1,4-N-acetylglucosaminidase | N-Acetyl-D-glucosamine(anhydrous)N-Acetylmuramyl-tripeptide + H2O → N-Acetyl-D-glucosamine + 1,6-anhydrous-N-Acetylmuramyl-tripeptide | cytosol | - | Dsui_2465 | -
AM3PA: Anhydrous-N-Acetylmuramyl-tripeptide amidase | 1,6-anhydrous-N-Acetylmuramyl-tripeptide + H2O → L-alanine-D-glutamate-meso-2,6-diaminoheptanedioate + 1,6-anhydrous-N-Acetylmuramate | cytosol | - | Dsui_0134 | -
AGM4PApp: N-Acetyl-D-glucosamine(anhydrous)N-Acetylmuramyl-tetrapeptide amidase (periplasm) | N-Acetyl-D-glucosamine(anhydrous)N-Acetylmuramyl-tetrapeptide + H2O → L-alanine-D-glutamate-meso-2,6-diaminoheptanedioate-D-alanine + N-Acetyl-D-glucosamine(anhydrous)N-Acetylmuramic acid | periplasm | - | Dsui_0793 or Dsui_3500 | -
4PCPpp: Tetrapeptide L,D-carboxypeptidase (periplasm) | L-alanine-D-glutamate-meso-2,6-diaminoheptanedioate-D-alanine + H2O → L-alanine-D-glutamate-meso-2,6-diaminoheptanedioate + D-Alanine | periplasm | - | Dsui_2927 | -
4PEPTabcpp: Tetrapeptide (LalaDgluMdapDala) transport via ABC system (periplasm) | L-alanine-D-glutamate-meso-2,6-diaminoheptanedioate-D-alanine [periplasm] + ATP [cytosol] + H2O [cytosol] → L-alanine-D-glutamate-meso-2,6-diaminoheptanedioate-D-alanine [cytosol] + ADP [cytosol] + H+ [cytosol] + Phosphate [cytosol] | several | - | Dsui_2799 or (Dsui_0414 and Dsui_0415) or (Dsui_0415 and Dsui_2800) | -
UM4PL: UDP-N-acetylmuramate:L-alanyl-gamma-D-glutamyl-meso-diaminopimelate-D-alanine ligase | L-alanine-D-glutamate-meso-2,6-diaminoheptanedioate-D-alanine + ATP + UDP-N-acetylmuramate → ADP + H+ + Phosphate + UDP-N-acetylmuramoyl-L-alanyl-D-gamma-glutamyl-meso-2,6-diaminopimelate-D-alanine | cytosol | - | Dsui_0384 | -
UM4PCP: UDP-N-acetylmuramoyl-L-alanyl-D-gamma-glutamyl-meso-2,6-diaminopimelate-D-alanine L,D-carboxypeptidase | H2O + UDP-N-acetylmuramoyl-L-alanyl-D-gamma-glutamyl-meso-2,6-diaminopimelate-D-alanine → D-Alanine + UDP-N-acetylmuramoyl-L-alanyl-D-gamma-glutamyl-meso-2,6-diaminopimelate | cytosol | - | - | -
AGM4PCPpp: N-Acetyl-D-glucosamine(anhydrous)N-Acetylmuramyl-tetrapeptide L,D-carboxypeptidase (periplasmic) | N-Acetyl-D-glucosamine(anhydrous)N-Acetylmuramyl-tetrapeptide + H2O → D-Alanine + N-Acetyl-D-glucosamine(anhydrous)N-Acetylmuramyl-tripeptide | periplasm | - | Dsui_2927 | -
AGM4Pt2pp: GlcNAc-anhMurNAc tetrapeptide transport in via proton symport (periplasm) | N-Acetyl-D-glucosamine(anhydrous)N-Acetylmuramyl-tetrapeptide [periplasm] + H+ [periplasm] → N-Acetyl-D-glucosamine(anhydrous)N-Acetylmuramyl-tetrapeptide [cytosol] + H+ [cytosol] | several | - | Dsui_0739 | -
AGM4PA: N-Acetyl-D-glucosamine(anhydrous)N-Acetylmuramyl-tetrapeptide amidase | N-Acetyl-D-glucosamine(anhydrous)N-Acetylmuramyl-tetrapeptide + H2O → L-alanine-D-glutamate-meso-2,6-diaminoheptanedioate-D-alanine + N-Acetyl-D-glucosamine(anhydrous)N-Acetylmuramic acid | cytosol | - | Dsui_0134 | -
AGM4PH: N-Acetyl-D-glucosamine(anhydrous)N-Acetylmuramyl-tetrapeptide beta -1,4-N-acetylglucosaminidase | N-Acetyl-D-glucosamine(anhydrous)N-Acetylmuramyl-tetrapeptide + H2O → N-Acetyl-D-glucosamine + 1,6-anhydrous-N-Acetylmuramyl-tetrapeptide | cytosol | - | Dsui_2465 | -
AM4PA: Anhydrous-N-Acetylmuramyl-tetrapeptide amidase | 1,6-anhydrous-N-Acetylmuramyl-tetrapeptide + H2O → L-alanine-D-glutamate-meso-2,6-diaminoheptanedioate-D-alanine + 1,6-anhydrous-N-Acetylmuramate | cytosol | - | Dsui_0134 | -
MDDEP3pp: Murein D,D-endopeptidase (murein5px4p) (periplasm) | H2O + Two disacharide linked murein units, pentapeptide crosslinked tetrapeptide (A2pm->D-ala) (middle of chain) → Two linked disacharide pentapeptide and tetrapeptide murein units (uncrosslinked, middle of chain) | periplasm | - | Dsui_0128 or Dsui_0294 or Dsui_1335 or Dsui_2927 | -
MDDEP4pp: Murein D,D-endopeptidase (murein4px4px4p) (periplasm) | H2O + Three disacharide linked murein units (tetrapeptide crosslinked tetrapeptide (A2pm->D-ala) & tetrapeptide corsslinked tetrapeptide (A2pm->D-ala)) (middle of chain) → Three disacharide linked murein units (tetrapeptide crosslinked tetrapeptide (A2pm->D-ala), one uncrosslinked tetrapaptide) (middle of chain) | periplasm | - | Dsui_0128 or Dsui_0294 or Dsui_1335 or Dsui_2927 | -
MLTGY4pp: Murein lytic transglycosylase (murein4px4p4p) (periplasm) | Three disacharide linked murein units (tetrapeptide crosslinked tetrapeptide (A2pm->D-ala), one uncrosslinked tetrapaptide) (middle of chain) → N-Acetyl-D-glucosamine(anhydrous)N-Acetylmuramyl-tetrapeptide + Two disacharide linked murein units, tetrapeptide corsslinked tetrapeptide (A2pm->D-ala) (middle of chain) | periplasm | - | Dsui_0683 or Dsui_0996 or Dsui_1061 or Dsui_1323 or Dsui_1697 or Dsui_1972 or Dsui_2656 or Dsui_2797 | -
MDDEP1pp: Murein D,D-endopeptidase (murein4px4p) (periplasm) | H2O + Two disacharide linked murein units, tetrapeptide corsslinked tetrapeptide (A2pm->D-ala) (middle of chain) → Two linked disacharide tetrapeptide murein units (uncrosslinked, middle of chain) | periplasm | - | Dsui_0128 or Dsui_0294 or Dsui_1335 or Dsui_2927 | -
MLTGY1pp: Murein lytic transglycosylase (murein4p4p) (periplasm) | Two linked disacharide tetrapeptide murein units (uncrosslinked, middle of chain) → 2 N-Acetyl-D-glucosamine(anhydrous)N-Acetylmuramyl-tetrapeptide | periplasm | - | Dsui_0683 or Dsui_0996 or Dsui_1061 or Dsui_1323 or Dsui_1697 or Dsui_1972 or Dsui_2656 or Dsui_2797 | -
MLDEP1pp: Murein L,D-endopeptidase (murein3px3p) (periplasm) | H2O + Two disacharide linked murein units, tripeptide crosslinked tripeptide (A2pm->A2pm) (middle of chain) → Two linked disacharide tripeptide murein units (uncrosslinked, middle of chain) | periplasm | - | Dsui_0003 or Dsui_0228 or Dsui_1025 or Dsui_1026 or Dsui_1271 or Dsui_1358 or Dsui_2440 | -
MLTGY3pp: Murein lytic transglycosylase (murein3p3p) (periplasm) | Two linked disacharide tripeptide murein units (uncrosslinked, middle of chain) → 2 N-Acetyl-D-glucosamine(anhydrous)N-Acetylmuramyl-tripeptide | periplasm | - | Dsui_0683 or Dsui_0996 or Dsui_1061 or Dsui_1323 or Dsui_1697 or Dsui_1972 or Dsui_2656 or Dsui_2797 | -
MLDEP2pp: Murein L,D-endopeptidase (murein5px3p) (periplasm) | H2O + Two disacharide linked murein units, pentapeptide corsslinked tripeptide (A2pm->A2pm) (middle of chain) → Two linked disacharide pentapeptide and tripeptide murein units (uncrosslinked, middle of chain) | periplasm | - | Dsui_0003 or Dsui_0228 or Dsui_1025 or Dsui_1026 or Dsui_1271 or Dsui_1358 or Dsui_2440 | -